Peptidoglycan Metabolism in Hoylesella buccalis
Subsystem of Prevotella buccalis UMB0536 16933 8 22 1 (ModelSEED/AGORA2_models), a genome-scale metabolic model of Hoylesella buccalis. It holds 4 reactions and 3 genes.
The model file names no subsystems; reactions are grouped by the subsystem or pathway that their identifiers have in BiGG, VMH, KEGG or MetaCyc, so a group may be only a fragment of its pathway.

1. glutamine synthetase (uaaAgld), EC 6.3.1.2
   ATP + Ammonium + Undecaprenyl-diphospho-N-acetylmuramoyl-(N-acetylglucosamine)-L-alanyl-D-glutamyl-L-lysyl-D-alanyl-D-alanine → ADP + H+ + phosphate + Undecaprenyl-diphospho-N-acetylmuramoyl-(N-acetylglucosamine)-L-alanyl-D-glutaminyl-L-lysyl-D-alanyl-D-alanine  (cytoplasm)
   Genes: CJ231_RS04665
   MetaNetX MNXR83019

2. phospho-N-acetylmuramoyl-pentapeptide-transferase (gamma-glutamate), EC 2.7.8.13
   UDP-N-acetylmuramoyl-L-alanyl-gamma-D-glutamyl-L-lysyl-D-alanyl-D-alanine + Undecaprenyl phosphate → Undecaprenyl-diphospho-N-acetylmuramoyl-L-alanyl-gamma-D-glutamyl-L-lysyl-D-alanyl-D-alanine + UMP  (cytoplasm)
   Genes: CJ231_RS02240
   MetaNetX MNXR55822

3. UDP-N-acetylglucosamine-N-acetylmuramyl-(pentapeptide)pyrophosphoryl-undecaprenol N-acetylglucosamine transferase, EC 2.4.1.227
   Undecaprenyl-diphospho-N-acetylmuramoyl-L-alanyl-gamma-D-glutamyl-L-lysyl-D-alanyl-D-alanine + UDP-N-acetyl-alpha-D-glucosamine(2-) → H+ + Undecaprenyl-diphospho-N-acetylmuramoyl-(N-acetylglucosamine)-L-alanyl-gamma-D-glutamyl-L-lysyl-D-alanyl-D-alanine + UDP  (cytoplasm)
   Genes: CJ231_RS02225
   MetaNetX MNXR55984

4. glutamine synthetase (uaaGgla), EC 6.3.1.2
   ATP + Ammonium + Undecaprenyl-diphospho-N-acetylmuramoyl-(N-acetylglucosamine)-L-alanyl-gamma-D-glutamyl-L-lysyl-D-alanyl-D-alanine → ADP + H+ + phosphate + Undecaprenyl-diphospho-N-acetylmuramoyl-(N-acetylglucosamine)-L-alanyl-D-isoglutaminyl-L-lysyl-D-alanyl-D-alanine  (cytoplasm)
   Genes: CJ231_RS04665
   MetaNetX MNXR83020

Genes: CJ231_RS04665, CJ231_RS02240, CJ231_RS02225